Gut microbiome atlas model msp_0674: Streptomycin biosynthesis
Organism: [Eubacterium] sp. 2789STDY5834909 (metagenomic species pangenome msp_0674)
7 reactions.
The model file names no subsystems; reactions are grouped by the subsystem or pathway that their identifiers have in BiGG, VMH, KEGG or MetaCyc, so a group may be only a fragment of its pathway.

reaction | equation | compartment | EC | gene rule | PMID
ATP:D-glucose 6-phosphotransferase | ATP + D-Glucose -> ADP + D-glucose-6-phosphate | cytosol | 2.7.1.1, 2.7.1.2 | - | -
myo-Inositol:NAD+ 2-oxidoreductase | NADH + H+ + 2-Inosose -> NAD + L-Inositol | cytosol | 1.1.1.18 | - | -
1D-myo-Inositol 3-phosphate phosphahydrolase | H2O + Inositol 3-phosphate -> Phosphate + H+ + L-Inositol | cytosol | 3.1.3.25 | - | -
dTTP:alpha-D-glucose-1-phosphate thymidylyltransferase | Glucose-1-phosphate + TTP <-> PPi + dTDPglucose | cytosol | 2.7.7.24, 2.7.7.33 | - | -
dTDPglucose 4,6-hydro-lyase | dTDPglucose -> H2O + dTDP-4-oxo-6-deoxy-D-glucose | cytosol | 4.2.1.46 | - | -
dTDP-4-dehydro-6-deoxy-D-glucose 3,5-epimerase | dTDP-4-oxo-6-deoxy-D-glucose <-> dTDP-4-oxo-L-rhamnose | cytosol | 5.1.3.13 | - | -
dTDP-6-deoxy-L-mannose:NADP+ 4-oxidoreductase | NADPH + H+ + dTDP-4-oxo-L-rhamnose -> NADP + dTDP-rhamnose | cytosol | 1.1.1.133 | - | -